One subsystem of bin25.mdl (vicru93/Community-scale-metabolic-modelling-in-AD), a genome-scale metabolic model of an organism or community that the file does not name: 6 reactions and 2 genes.
The model file names no subsystems; reactions are grouped by the subsystem or pathway that their identifiers have in BiGG, VMH, KEGG or MetaCyc, so a group may be only a fragment of its pathway.

1. Cobalt-precorrin-2 C(20)-methyltransferase, EC 2.1.1.151
   S-Adenosyl-L-methionine + 2 H+ + Cobalt-precorrin 2 ⇌ S-Adenosyl-homocysteine + Cobalt-precorrin 3  (cytosol)
   Genes: bin25.fa_assembly.RAST.CDS.956_mRNA and bin25.fa_assembly.RAST.CDS.956

2. 2-octaprenyl-6-methoxyphenol hydroxylase (anaerobic)
   2-Octaprenyl-6-methoxyphenol + 3 H2O + 2 ATP + NAD → 2-Octaprenyl-6-methoxy-1,4-benzoquinol + NADH + 2 ADP + 2 Phosphate + 3 H+  (cytosol)

3. protoporphyrinogen oxidase (anaerobic), EC 1.3.3.4
   ProtoporphyrinogenIX + 3 Fumarate → Protoporphyrin + 3 Succinate  (cytosol)

4. S-adenosylmethione:2-demethylmenaquinone methyltransferase
   S-Adenosyl-L-methionine + 2-Demethylmenaquinone 8 → S-Adenosyl-homocysteine + H+ + Menaquinone 8  (cytosol)

5. 2-Octaprenyl-3-methyl-6-methoxy-1,4-benzoquinol hydroxylase (anaerobic)
   2-Octaprenyl3-methyl-6-methoxy- 1,4-benzoquinol + 3 H2O + 2 ATP + NAD → NADH + 2 ADP + 2 Phosphate + 3 H+ + 2-Octaprenyl-3-methyl-5-hydroxy-6-methoxy-1,4-benzoquinol  (cytosol)

6. 2-Octaprenylphenol hydroxylase (anaerobic)
   2-Octaprenylphenol + 3 H2O + 2 ATP + NAD → 2-Octaprenyl-6-hydroxyphenol + NADH + 2 ADP + 2 Phosphate + 3 H+  (cytosol)

Genes: bin25.fa_assembly.RAST.CDS.956_mRNA, bin25.fa_assembly.RAST.CDS.956

Subsystem: Cofactor and Prosthetic Group Biosynthesis